Organism: Escherichia coli HS
Category: Metabolite Pathway / Metabolic

Description
Palmitate is synthesized by stepwise condensation of C2 units to a growing acyl chain. Each elongation cycle results in the addition of two carbons to the acyl chain, and consists of four separate reactions. The pathway starts with acetyl-CoA interacting with hydrogen carbonate through an ATP driven acetyl-CoA carboxylase resulting in a phosphate, an ADP , a hydrogen ion and a malonyl-CoA. The latter compound interacts with a holo-[acp] through a malonyl-CoA-ACP transacylase resulting in a CoA and a malonyl-[acp]. This compound interacts with hydrogen ion, acetyl-CoA through a KASIII resulting in a CoA, carbon dioxide and an acetoacetyl-[acp]. The latter compound interacts with a hydrogen ion through a NADPH driven 3-oxoacyl-[acyl-carrier-protein] reductase resulting in an NADP and a (R) 3-Hydroxybutanoyl-[acp](1). This compound is then dehydrated by a 3-hydroxyacyl-[acyl-carrier-protein] dehydratase resulting in the release of water and a crotonyl-[acp](2). The crotonyl-[acp] interacts with a hydrogen ion through a NADH enoyl-[acyl-carrier-protein] reductase(NAD) resulting in NAD and a butyryl-[acp](3). The butyryl-[acp] interacts with a hydrogen ion, a malonyl-[acp] through a KASI resulting in a holo-[acp],carbon dioxide and a 3-oxo-hexanoyl-[acp](4). The 3-oxo-hexanoyl-[acp] interacts with a hydrogen ion through a NADPH driven 3-oxoacyl-[acyl-carrier-protein] reductase resulting in an NADP and a (R) 3-Hydroxyhexanoyl-[acp](1). This compound is then dehydrated by a 3-hydroxyacyl-[acyl-carrier-protein] dehydratase resulting in the release of water and a trans hex-2-enoyl-[acp](2). The trans hex-2-enoyl-[acp] interacts with a hydrogen ion through a NADH enoyl-[acyl-carrier-protein] reductase(NAD) resulting in NAD and a hexanoyl-[acp](3). The hexanoyl-[acp] interacts with a hydrogen ion, a malonyl-[acp] through a KASI resulting in a holo-[acp],carbon dioxide and a 3-oxo-octanoyl-[acp](4). The 3-oxo-octanoyl-[acp] interacts with a hydrogen ion through a NADPH driven 3-oxoacyl-[acyl-carrier-protein] reductase resulting in an NADP and a (R) 3-Hydroxyoctanoyl-[acp](1). This compound is then dehydrated by a 3-hydroxyacyl-[acyl-carrier-protein] dehydratase resulting in the release of water and a trans oct-2-enoyl-[acp](2). The trans oct-2-enoyl-[acp] interacts with a hydrogen ion through a NADH enoyl-[acyl-carrier-protein] reductase(NAD) resulting in NAD and a octanoyl-[acp](3). The octanoyl-[acp] interacts with a hydrogen ion, a malonyl-[acp] through a KASI resulting in a holo-[acp],carbon dioxide and a 3-oxo-decanoyl-[acp](4). The 3-oxo-decanoyl-[acp] interacts with a hydrogen ion through a NADPH driven 3-oxoacyl-[acyl-carrier-protein] reductase resulting in an NADP and a (R) 3-Hydroxydecanoyl-[acp](1). This compound is then dehydrated by a 3-hydroxyacyl-[acyl-carrier-protein] dehydratase resulting in the release of water and a trans-delta2-decenoyl-[acp](2). The a trans-delta2-decenoyl-[acp] interacts with a hydrogen ion through a NADH enoyl-[acyl-carrier-protein] reductase(NAD) resulting in NAD and a decanoyl-[acp](3). The decanoyl-[acp] interacts with a malonyl-[acp] through a KASI resulting in a holo-[acp],carbon dioxide and a 3-oxo-dodecanoyl-[acp](4). The 3-oxo-dodecanoyl-[acp ]interacts with a hydrogen ion through a NADPH driven 3-oxoacyl-[acyl-carrier-protein] reductase resulting in an NADP and a (R) 3-Hydroxydodecanoyl-[acp](1). This compound is then dehydrated by a 3-hydroxyacyl-[acyl-carrier-protein] dehydratase resulting in the release of water and a trans dodec-2-enoyl-[acp](2). The trans dodec-2-enoyl-[acp] interacts with a hydrogen ion through a NADH enoyl-[acyl-carrier-protein] reductase(NAD) resulting in NAD and a dodecanoyl-[acp](3). This compound can either react with water spontaneously resulting in a hydrogen ion, a holo-[acp] and a dodecanoic acid or it interacts with a hydrogen ion, a malonyl-[acp] through a KASI resulting in a holo-[acp],carbon dioxide and a 3-oxo-myristoyl-[acp](4). The 3-oxo-myristoyl-[acp] interacts with a hydrogen ion through a NADPH driven 3-oxoacyl-[acyl-carrier-protein] reductase resulting in an NADP and a (3R) 3-Hydroxymyristoyl-[acp](1). This compound is then dehydrated by a 3-hydroxyacyl-[acyl-carrier-protein] dehydratase resulting in the release of water and a trans tetradec-2-enoyl-[acp](2). This compound interacts with a hydrogen ion, through a NADH-driven KASI resulting in a NAD and a myristoyl-[acp]. Myristoyl-[acp] with a hydrogen ion, a malonyl-[acp] through a KASI resulting in a holo-[acp],carbon dioxide and a 3-oxo-palmitoyl-[acp](4). The 3-oxo-palmitoyl-[acp] interacts with a hydrogen ion through a NADPH driven 3-oxoacyl-[acyl-carrier-protein] reductase resulting in an NADP and a (3R) 3-Hydroxypalmitoyl-[acp](1). This compound is then dehydrated by a 3-hydroxyacyl-[acyl-carrier-protein] dehydratase resulting in the release of water and a trans hexadecenoyl-[acp](2). The trans hexadecenoyl-[acp] interacts with a hydrogen ion through a NADH enoyl-[acyl-carrier-protein] reductase(NAD) resulting in NAD and a palmitoyl-[acp](3). Palmitoyl then reacts with water spontaneously resulting in a hydrogen ion, a holo-[acp] and palmitic acid. No integral membrane protein required for long chain fatty acid uptake has been identified in E. coli. The transport of long chain fatty acids across the cytoplasmic membrane is dependent on fatty acyl-CoA synthetase. An energised membrane is necessary for fatty acid transport and it has been suggested that uncharged fatty acids flip across the inner membrane by diffusion.

References
PMID 1355089, PMID 9339543, PMID 9278503, PMID 3040739

Pathway: Palmitate Biosynthesis 2 (SMP0565747)